A KEGG organism pathway
Organism: Nocardia huaxiensis (Prokaryotes > Bacteria > Actinomycetota > Nocardia) (part 3 of 3)
Projected from a reference pathway through KEGG orthologs, so not all of it need apply to this organism.

[Further reactions]
* N-Acetyl-L-glutamate 5-semialdehyde <=> N-Acetyl-L-glutamate 5-phosphate. N-Acetyl-L-glutamate 5-semialdehyde + Orthophosphate + NADP+ <=> N-Acetyl-L-glutamate 5-phosphate + NADPH + H+ (R03443, EC 1.2.1.38). Catalysed by N-acetyl-gamma-glutamyl-phosphate reductase: H0264_17720.
* L-Ornithine <=> Putrescine. L-Ornithine <=> Putrescine + CO2 (R00670, EC 4.1.1.17). Catalysed by ornithine decarboxylase: H0264_29970.
* S-Adenosylmethioninamine + Putrescine <=> Spermidine. S-Adenosylmethioninamine + Putrescine <=> 5'-Methylthioadenosine + Spermidine (R01920, EC 2.5.1.16). Catalysed by spermidine synthase: speD (H0264_29975).
* sn-Glycerol 3-phosphate <=> Glycerone phosphate. sn-Glycerol 3-phosphate + NAD+ <=> Glycerone phosphate + NADH + H+ (R00842, EC 1.1.1.94). Catalysed by glycerol-3-phosphate dehydrogenase (NAD(P)+): H0264_33005.
* sn-Glycerol 3-phosphate <=> Glycerone phosphate. sn-Glycerol 3-phosphate + NADP+ <=> Glycerone phosphate + NADPH + H+ (R00844, EC 1.1.1.94). Catalysed by glycerol-3-phosphate dehydrogenase (NAD(P)+): H0264_33005.
* sn-Glycerol 3-phosphate <=> Glycerone phosphate. sn-Glycerol 3-phosphate + FAD <=> Glycerone phosphate + FADH2 (R00848, EC 1.1.5.3). Catalysed by glycerol-3-phosphate dehydrogenase: glpD (H0264_07005), H0264_34705, glpD (H0264_36780).
* sn-Glycerol 3-phosphate <=> 1-Acyl-sn-glycerol 3-phosphate. sn-Glycerol 3-phosphate + Acyl-CoA <=> 1-Acyl-sn-glycerol 3-phosphate + CoA (R00851, EC 2.3.1.15). Catalysed by glycerol-3-phosphate O-acyltransferase: H0264_04665.
* D-Ribulose 5-phosphate <=> D-Xylulose 5-phosphate (R01529, EC 5.1.3.1). Catalysed by ribulose-phosphate 3-epimerase: rpe (H0264_27515).
* 2-Polyprenyl-6-methoxy-1,4-benzoquinone <=> 2-Polyprenyl-3-methyl-6-methoxy-1,4-benzoquinone. 2-Polyprenyl-6-methoxy-1,4-benzoquinone + S-Adenosyl-L-methionine <=> 2-Polyprenyl-3-methyl-6-methoxy-1,4-benzoquinone + S-Adenosyl-L-homocysteine (R08774). Catalysed by demethylmenaquinone methyltransferase / 2-methoxy-6-polyprenyl-1,4-benzoquinol methylase: H0264_08680.
* D-Fructose 6-phosphate <=> D-Fructose 1,6-bisphosphate. ATP + D-Fructose 6-phosphate <=> ADP + D-Fructose 1,6-bisphosphate (R00756, EC 2.7.1.11). Catalysed by 6-phosphofructokinase 2: H0264_24865; ATP-dependent phosphofructokinase / diphosphate-dependent phosphofructokinase: H0264_33315.
* D-Fructose 1,6-bisphosphate <=> Glycerone phosphate + D-Glyceraldehyde 3-phosphate (R01068, EC 4.1.2.13). Catalysed by fructose-bisphosphate aldolase, class II: H0264_07945, fbaA (H0264_37785).
* D-Glyceraldehyde 3-phosphate <=> Glycerone phosphate (R01015, EC 5.3.1.1). Catalysed by triosephosphate isomerase (TIM): H0264_27375.
* D-Glyceraldehyde 3-phosphate <=> 3-Phospho-D-glyceroyl phosphate. D-Glyceraldehyde 3-phosphate + Orthophosphate + NAD+ <=> 3-Phospho-D-glyceroyl phosphate + NADH + H+ (R01061, EC 1.2.1.12). Catalysed by glyceraldehyde 3-phosphate dehydrogenase (phosphorylating): H0264_15210, gap (H0264_27385).
* D-Glyceraldehyde 3-phosphate + D-Fructose 6-phosphate <=> D-Erythrose 4-phosphate + D-Xylulose 5-phosphate. D-Fructose 6-phosphate + D-Glyceraldehyde 3-phosphate <=> D-Erythrose 4-phosphate + D-Xylulose 5-phosphate (R01067, EC 2.2.1.1). Catalysed by transketolase: H0264_27140.
* D-Glyceraldehyde 3-phosphate + Sedoheptulose 7-phosphate <=> D-Xylulose 5-phosphate + D-Ribose 5-phosphate. Sedoheptulose 7-phosphate + D-Glyceraldehyde 3-phosphate <=> D-Ribose 5-phosphate + D-Xylulose 5-phosphate (R01641, EC 2.2.1.1). Catalysed by transketolase: H0264_27140.
* D-Ribose 5-phosphate <=> 5-Phospho-alpha-D-ribose 1-diphosphate. ATP + D-Ribose 5-phosphate <=> AMP + 5-Phospho-alpha-D-ribose 1-diphosphate (R01049, EC 2.7.6.1). Catalysed by ribose-phosphate pyrophosphokinase: H0264_10265, H0264_36245.
* D-Ribose 5-phosphate <=> D-Ribulose 5-phosphate (R01056, EC 5.3.1.6). Catalysed by ribose 5-phosphate isomerase B: H0264_30150, H0264_34945.
* D-Glyceraldehyde 3-phosphate + Sedoheptulose 7-phosphate <=> D-Erythrose 4-phosphate + D-Fructose 6-phosphate. Sedoheptulose 7-phosphate + D-Glyceraldehyde 3-phosphate <=> D-Erythrose 4-phosphate + D-Fructose 6-phosphate (R08575, EC 2.2.1.2). Catalysed by transaldolase: tal (H0264_27145).
* D-Fructose 6-phosphate <=> D-Fructose 1,6-bisphosphate. D-Fructose 1,6-bisphosphate + H2O <=> D-Fructose 6-phosphate + Orthophosphate (R00762, EC 3.1.3.11). Catalysed by fructose-1,6-bisphosphatase II: glpX (H0264_11145); fructose-1,6-bisphosphatase I: H0264_21620.
* D-Fructose 6-phosphate <=> D-Fructose 1,6-bisphosphate. Diphosphate + D-Fructose 6-phosphate <=> Orthophosphate + D-Fructose 1,6-bisphosphate (R00764, EC 2.7.1.90). Catalysed by ATP-dependent phosphofructokinase / diphosphate-dependent phosphofructokinase: H0264_33315.
* L-2-Aminoadipate <=> 2-Oxoadipate. L-2-Aminoadipate + 2-Oxoglutarate <=> 2-Oxoadipate + L-Glutamate (R01939, EC 2.6.1.39). Catalysed by 2-aminoadipate transaminase: H0264_06970.
* 2-Oxoadipate <=> Glutaryl-CoA. 2-Oxoadipate + CoA + NAD+ <=> Glutaryl-CoA + CO2 + NADH + H+ (R01933, EC 1.2.1.-). Catalysed by dihydrolipoyl dehydrogenase: lpdA.
* Glutaryl-CoA <=> Crotonoyl-CoA. Glutaryl-CoA + Electron-transferring flavoprotein <=> Crotonoyl-CoA + Reduced electron-transferring flavoprotein + CO2 (R02488, EC 1.3.8.6). Catalysed by glutaryl-CoA dehydrogenase: H0264_10805.
* Indole <=> L-Tryptophan. L-Serine + Indole <=> L-Tryptophan + H2O (R00674, EC 4.2.1.20). Catalysed by tryptophan synthase alpha chain: H0264_17225, H0264_23400; tryptophan synthase beta chain: trpB.
* Urea <=> Urea-1-carboxylate. ATP + Urea + HCO3- <=> ADP + Orthophosphate + Urea-1-carboxylate (R00774, EC 6.3.4.6). Catalysed by urea/guanidine carboxylase: H0264_09400.
* Urea-1-carboxylate <=> CO2. Urea-1-carboxylate + H2O <=> 2 CO2 + 2 Ammonia (R00005, EC 3.5.1.54). Catalysed by allophanate hydrolase: atzF (H0264_09395).
* L-Arginine <=> L-Citrulline. L-Arginine + H2O <=> L-Citrulline + Ammonia (R00552, EC 3.5.3.6). Catalysed by arginine deiminase: arcA (H0264_10010).
* L-Arginine <=> Agmatine. L-Arginine <=> Agmatine + CO2 (R00566, EC 4.1.1.19). Catalysed by arginine decarboxylase: H0264_28500.
* Agmatine <=> N-Carbamoylputrescine. Agmatine + H2O <=> N-Carbamoylputrescine + Ammonia (R01416, EC 3.5.3.12). Catalysed by agmatine deiminase: H0264_20350.
* Propanoyl-CoA <=> (S)-Methylmalonyl-CoA. ATP + Propanoyl-CoA + HCO3- <=> ADP + Orthophosphate + (S)-Methylmalonyl-CoA (R01859, EC 6.4.1.3). Catalysed by acetyl-CoA/propionyl-CoA/long-chain acyl-CoA carboxylase, biotin carboxylase, biotin carboxyl carrier protein: H0264_07115; acetyl-CoA/propionyl-CoA carboxylase carboxyl transferase subunit: H0264_15060; propionyl-CoA/long-chain acyl-CoA carboxylase carboxyl transferase subunit: H0264_07090; acyl-CoA carboxylase epsilon subunit: H0264_07095.
* Prephenate <=> 3-(4-Hydroxyphenyl)pyruvate. Prephenate + NAD+ <=> 3-(4-Hydroxyphenyl)pyruvate + CO2 + NADH + H+ (R01728, EC 1.3.1.12). Catalysed by prephenate dehydrogenase: H0264_02335, H0264_30675.
* Isocitrate <=> Oxalosuccinate. Isocitrate + NADP+ <=> Oxalosuccinate + NADPH + H+ (R01899, EC 1.1.1.42). Catalysed by isocitrate dehydrogenase: H0264_06675.
* Oxalosuccinate <=> 2-Oxoglutarate. Oxalosuccinate <=> 2-Oxoglutarate + CO2 (R00268, EC 1.1.1.42). Catalysed by isocitrate dehydrogenase: H0264_06675.
* (S)-Malate <=> Oxaloacetate. (S)-Malate + Quinone <=> Oxaloacetate + Hydroquinone (R00361, EC 1.1.5.4). Catalysed by malate dehydrogenase (quinone): mqo (H0264_08900), mqo (H0264_25820), mqo (H0264_31925).
* (S)-Malate <=> Fumarate. (S)-Malate <=> Fumarate + H2O (R01082, EC 4.2.1.2). Catalysed by fumarate hydratase, class I: H0264_20430; fumarate hydratase, class II: H0264_11130.
* D-Glucose 1-phosphate <=> alpha-D-Glucose 6-phosphate (R00959, EC 5.4.2.2). Catalysed by phosphoglucomutase: H0264_13345.
* alpha-D-Glucose 6-phosphate <=> beta-D-Glucose 6-phosphate (R02739, EC 5.3.1.9). Catalysed by glucose-6-phosphate isomerase: pgi (H0264_09600).
* beta-D-Glucose 6-phosphate <=> D-Glucono-1,5-lactone 6-phosphate. beta-D-Glucose 6-phosphate + NADP+ <=> D-Glucono-1,5-lactone 6-phosphate + NADPH + H+ (R02736, EC 1.1.1.363, 1.1.1.49). Catalysed by glucose-6-phosphate 1-dehydrogenase: H0264_27150.
* D-Glucono-1,5-lactone 6-phosphate <=> 6-Phospho-D-gluconate. D-Glucono-1,5-lactone 6-phosphate + H2O <=> 6-Phospho-D-gluconate (R02035, EC 3.1.1.31). Catalysed by 6-phosphogluconolactonase: pgl (H0264_27160).
* 6-Phospho-D-gluconate <=> D-Ribulose 5-phosphate. 6-Phospho-D-gluconate + NADP+ <=> D-Ribulose 5-phosphate + CO2 + NADPH + H+ (R01528, EC 1.1.1.44). Catalysed by 6-phosphogluconate dehydrogenase: gnd (H0264_00135), gndA (H0264_15290).
* 6-Phospho-D-gluconate <=> D-Ribulose 5-phosphate. 6-Phospho-D-gluconate + NAD+ <=> D-Ribulose 5-phosphate + CO2 + NADH + H+ (R10221, EC 1.1.1.343). Catalysed by 6-phosphogluconate dehydrogenase: gnd, gndA.
* beta-D-Glucose 6-phosphate <=> D-Glucono-1,5-lactone 6-phosphate. beta-D-Glucose 6-phosphate + NAD+ <=> D-Glucono-1,5-lactone 6-phosphate + NADH + H+ (R10907, EC 1.1.1.363). Catalysed by glucose-6-phosphate 1-dehydrogenase: H0264_27150.
* alpha-D-Glucose 6-phosphate <=> beta-D-Fructose 6-phosphate (R02740, EC 5.3.1.9). Catalysed by glucose-6-phosphate isomerase: pgi.
* alpha-D-Glucose 6-phosphate <=> D-Fructose 6-phosphate (R13199, EC 5.3.1.9). Catalysed by glucose-6-phosphate isomerase: pgi.
* D-Glucose 1-phosphate <=> D-Glucose 6-phosphate (R08639, EC 5.4.2.2). Catalysed by phosphoglucomutase: H0264_13345.
* D-Glucose 6-phosphate <=> D-Glucose. ATP + D-Glucose <=> ADP + D-Glucose 6-phosphate (R00299, EC 2.7.1.2). Catalysed by glucokinase: H0264_07930, H0264_08250, H0264_16380.
* D-Gluconic acid <=> 6-Phospho-D-gluconate. ATP + D-Gluconic acid <=> ADP + 6-Phospho-D-gluconate (R01737, EC 2.7.1.12). Catalysed by gluconokinase: H0264_24625.
* D-Glucose 6-phosphate <=> D-Fructose 6-phosphate (R00771, EC 5.3.1.9). Catalysed by glucose-6-phosphate isomerase: pgi.
* D-Glucose 6-phosphate <=> 1D-myo-Inositol 3-phosphate (R07324, EC 5.5.1.4). Catalysed by myo-inositol-1-phosphate synthase: H0264_00605.
* 1D-myo-Inositol 3-phosphate <=> myo-Inositol. 1D-myo-Inositol 3-phosphate + H2O <=> myo-Inositol + Orthophosphate (R01187, EC 3.1.3.25). Catalysed by myo-inositol-1(or 4)-monophosphatase: H0264_17150, H0264_29505.
* myo-Inositol <=> 2,4,6/3,5-Pentahydroxycyclohexanone. myo-Inositol + NAD+ <=> 2,4,6/3,5-Pentahydroxycyclohexanone + NADH + H+ (R01183, EC 1.1.1.18). Catalysed by myo-inositol 2-dehydrogenase / D-chiro-inositol 1-dehydrogenase: H0264_19205.
* D-Glucose 6-phosphate <=> 2-Deoxy-scyllo-inosose. D-Glucose 6-phosphate <=> 2-Deoxy-scyllo-inosose + Orthophosphate (R08617, EC 4.2.3.124). Catalysed by 2-deoxy-scyllo-inosose synthase: H0264_36135.
* 2-Deoxy-scyllo-inosose <=> 2-Deoxy-scyllo-inosamine. 2-Deoxy-scyllo-inosose + L-Glutamine <=> 2-Deoxy-scyllo-inosamine + 2-Oxoglutaramate (R08890, EC 2.6.1.100). Catalysed by L-glutamine:2-deoxy-scyllo-inosose/3-amino-2,3-dideoxy-scyllo-inosose aminotransferase: H0264_36130.
* 3-Amino-2,3-dideoxy-scyllo-inosose <=> 2-Deoxystreptamine. 3-Amino-2,3-dideoxy-scyllo-inosose + L-Glutamine <=> 2-Deoxystreptamine + 2-Oxoglutaramate (R08891, EC 2.6.1.101). Catalysed by L-glutamine:2-deoxy-scyllo-inosose/3-amino-2,3-dideoxy-scyllo-inosose aminotransferase: H0264_36130.
* Starch <=> D-Glucose 1-phosphate. Starch + Orthophosphate <=> Amylose + D-Glucose 1-phosphate (R02111, EC 2.4.1.1). Catalysed by glycogen phosphorylase: glgP (H0264_37065).
* alpha,alpha-Trehalose <=> D-Glucose. alpha,alpha-Trehalose + H2O <=> 2 D-Glucose (R00010, EC 3.2.1.28). Catalysed by alpha,alpha-trehalase: H0264_34030.
* L-Homoserine <=> O-Succinyl-L-homoserine. Succinyl-CoA + L-Homoserine <=> CoA + O-Succinyl-L-homoserine (R01777, EC 2.3.1.46). Catalysed by homoserine O-acetyltransferase/O-succinyltransferase: H0264_06640; homoserine O-succinyltransferase/O-acetyltransferase: H0264_15875.
* O-Succinyl-L-homoserine <=> Succinate + L-Cystathionine. O-Succinyl-L-homoserine + L-Cysteine <=> L-Cystathionine + Succinate (R03260, EC 2.5.1.48). Catalysed by cystathionine gamma-synthase: H0264_10810, H0264_22495.
* Succinate <=> Succinyl-CoA. ATP + Succinate + CoA <=> ADP + Orthophosphate + Succinyl-CoA (R00405, EC 6.2.1.5). Catalysed by succinyl-CoA synthetase alpha subunit: sucD (H0264_09635); succinyl-CoA synthetase beta subunit: sucC (H0264_09630).
* Succinate <=> Fumarate. Quinone + Succinate <=> Hydroquinone + Fumarate (R02164, EC 1.3.5.1). Catalysed by succinate dehydrogenase flavoprotein subunit: H0264_00885, H0264_06850; succinate dehydrogenase iron-sulfur subunit: H0264_00890, H0264_06845; succinate dehydrogenase cytochrome b subunit: sdhC (H0264_06860); succinate dehydrogenase membrane anchor subunit: H0264_06855.
* L-Threonine <=> 2-Oxobutanoate. L-Threonine <=> 2-Oxobutanoate + Ammonia (R00996, EC 4.3.1.19). Catalysed by threonine dehydratase: H0264_14920, ilvA, H0264_17855, H0264_29335, H0264_35110.
* beta-Citronellol <=> (R)-(+)-Citronellal. beta-Citronellol + NAD+ <=> (R)-(+)-Citronellal + NADH + H+ (R10125, EC 1.1.1.-). Catalysed by citronellol/citronellal dehydrogenase: H0264_02195.
* Penicillin <=> Penicilloic acid. Penicillin + H2O <=> Penicilloic acid (R06363, EC 3.5.2.6). Catalysed by beta-lactamase class A: H0264_28495.
* Fe-coproporphyrin III <=> Coproporphyrin III. Fe-coproporphyrin III + 2 H+ <=> Coproporphyrin III + Fe2+ (R11329, EC 4.99.1.9). Catalysed by protoporphyrin/coproporphyrin ferrochelatase: H0264_25405.
* Aminofructose 6-phosphate <=> Iminoerythrose 4-phosphate. Aminofructose 6-phosphate + D-Ribose 5-phosphate <=> Iminoerythrose 4-phosphate + Sedoheptulose 7-phosphate (R06590, EC 2.2.1.1). Catalysed by transketolase: H0264_27140.
* AMP <=> ADP. ATP + AMP <=> 2 ADP (R00127, EC 2.7.4.3). Catalysed by adenylate kinase: H0264_05900, H0264_23860, H0264_35675.
* IMP <=> 1-(5'-Phosphoribosyl)-5-formamido-4-imidazolecarboxamide. IMP + H2O <=> 1-(5'-Phosphoribosyl)-5-formamido-4-imidazolecarboxamide (R01127, EC 3.5.4.10). Catalysed by phosphoribosylaminoimidazolecarboxamide formyltransferase / IMP cyclohydrolase: purH (H0264_09655).
* IMP <=> Xanthosine 5'-phosphate. IMP + NAD+ + H2O <=> Xanthosine 5'-phosphate + NADH + H+ (R01130, EC 1.1.1.205). Catalysed by IMP dehydrogenase: guaB (H0264_06480), H0264_06485.
* Xanthosine 5'-phosphate <=> Xanthine. Xanthosine 5'-phosphate + Diphosphate <=> Xanthine + 5-Phospho-alpha-D-ribose 1-diphosphate (R02142, EC 2.4.2.8). Catalysed by hypoxanthine phosphoribosyltransferase: hpt (H0264_03330).
* Xanthosine 5'-phosphate <=> Xanthosine. Xanthosine 5'-phosphate + H2O <=> Xanthosine + Orthophosphate (R02719, EC 3.1.3.5). Catalysed by 5'-nucleotidase: H0264_22425; 5'-nucleotidase: H0264_37585.
* Xanthosine <=> Xanthine. Xanthosine + H2O <=> Xanthine + D-Ribose (R02143, EC 3.2.2.1). Catalysed by purine nucleosidase: H0264_24720.
* Xanthosine <=> Xanthine. Xanthosine + Orthophosphate <=> Xanthine + alpha-D-Ribose 1-phosphate (R02297, EC 2.4.2.1). Catalysed by purine-nucleoside phosphorylase: H0264_06930; purine/pyrimidine-nucleoside phosphorylase: H0264_28025.
* L-Asparagine <=> L-Aspartate. L-Asparagine + H2O <=> L-Aspartate + Ammonia (R00485, EC 3.5.1.1). Catalysed by L-asparaginase: H0264_15170.
* Sulfate <=> Adenylyl sulfate. ATP + Sulfate <=> Diphosphate + Adenylyl sulfate (R00529, EC 2.7.7.4). Catalysed by bifunctional enzyme CysN/CysC: cysC (H0264_16115); sulfate adenylyltransferase subunit 1: H0264_14205; sulfate adenylyltransferase subunit 2: H0264_14210, cysD (H0264_16110).
* L-Asparagine <=> L-Aspartate. ATP + L-Aspartate + L-Glutamine + H2O <=> AMP + Diphosphate + L-Asparagine + L-Glutamate (R00578, EC 6.3.5.4). Catalysed by asparagine synthase (glutamine-hydrolysing): asnB (H0264_16045), asnB (H0264_19910), H0264_23225, asnB (H0264_25625).
* N-Acetylornithine <=> L-Ornithine. N-Acetylornithine + H2O <=> Acetate + L-Ornithine (R00669, EC 3.5.1.16). Catalysed by acetylornithine deacetylase: H0264_08010.
* Ethanol <=> Acetaldehyde. Ethanol + NADP+ <=> Acetaldehyde + NADPH + H+ (R00746, EC 1.1.1.2). Catalysed by alcohol dehydrogenase (NADP+): H0264_08080.
* Ethanol <=> Acetaldehyde. Ethanol + NAD+ <=> Acetaldehyde + NADH + H+ (R00754, EC 1.1.1.1). Catalysed by S-(hydroxymethyl)glutathione dehydrogenase / alcohol dehydrogenase: H0264_26285; alcohol dehydrogenase, propanol-preferring: H0264_10655, H0264_24965.
* 5-Phosphoribosylamine <=> 5-Phospho-alpha-D-ribose 1-diphosphate. 5-Phosphoribosylamine + Diphosphate + L-Glutamate <=> L-Glutamine + 5-Phospho-alpha-D-ribose 1-diphosphate + H2O (R01072, EC 2.4.2.14). Catalysed by amidophosphoribosyltransferase: H0264_04440.
* L-Leucine <=> 4-Methyl-2-oxopentanoate. L-Leucine + 2-Oxoglutarate <=> 4-Methyl-2-oxopentanoate + L-Glutamate (R01090, EC 2.6.1.42). Catalysed by branched-chain amino acid aminotransferase: H0264_15865.
* Butanoyl-CoA <=> Crotonoyl-CoA. Butanoyl-CoA + FAD <=> FADH2 + Crotonoyl-CoA (R01175, EC 1.3.3.6, 1.3.8.7). Catalysed by acyl-CoA oxidase: H0264_19940, H0264_23195; acyl-CoA dehydrogenase: H0264_03585, H0264_13090, H0264_20050, H0264_24660, H0264_26525, H0264_36025, H0264_37335, H0264_37490.
* beta-D-Glucose <=> beta-D-Glucose 6-phosphate. ATP + beta-D-Glucose <=> ADP + beta-D-Glucose 6-phosphate (R01600, EC 2.7.1.2). Catalysed by glucokinase: H0264_07930, H0264_08250, H0264_16380.
* beta-D-Glucose <=> beta-D-Glucose 6-phosphate. Polyphosphate + beta-D-Glucose <=> Polyphosphate + beta-D-Glucose 6-phosphate (R02187, EC 2.7.1.63). Catalysed by polyphosphate glucokinase: H0264_29510.
* Apo-[acyl-carrier protein] <=> Acyl-carrier protein. CoA + Apo-[acyl-carrier protein] <=> Adenosine 3',5'-bisphosphate + Acyl-carrier protein (R01625, EC 2.7.8.7). Catalysed by holo-[acyl-carrier protein] synthase: H0264_35905; enterobactin synthetase component D / holo-[acyl-carrier protein] synthase: H0264_31465.
* alpha-D-Glucose <=> alpha-D-Glucose 6-phosphate. ATP + alpha-D-Glucose <=> ADP + alpha-D-Glucose 6-phosphate (R01786, EC 2.7.1.2). Catalysed by glucokinase: H0264_07930, H0264_08250, H0264_16380.
* (S)-3-Hydroxybutanoyl-CoA <=> Acetoacetyl-CoA. (S)-3-Hydroxybutanoyl-CoA + NAD+ <=> Acetoacetyl-CoA + NADH + H+ (R01975, EC 1.1.1.35). Catalysed by 3-hydroxyacyl-CoA dehydrogenase / enoyl-CoA hydratase / 3-hydroxybutyryl-CoA epimerase: H0264_02565, H0264_26440, H0264_26630, H0264_36015.
* alpha-D-Glucose <=> alpha-D-Glucose 6-phosphate. Polyphosphate + alpha-D-Glucose <=> Polyphosphate + alpha-D-Glucose 6-phosphate (R02189, EC 2.7.1.63). Catalysed by polyphosphate glucokinase: H0264_29510.
* N-Acetylornithine <=> N-Acetyl-L-glutamate 5-semialdehyde. N-Acetylornithine + 2-Oxoglutarate <=> N-Acetyl-L-glutamate 5-semialdehyde + L-Glutamate (R02283, EC 2.6.1.11). Catalysed by acetylornithine/N-succinyldiaminopimelate aminotransferase: H0264_17735.
* Prunasin <=> Mandelonitrile. Prunasin + H2O <=> Mandelonitrile + D-Glucose (R02558, EC 3.2.1.21). Catalysed by beta-glucosidase: H0264_10975, H0264_18845; beta-glucosidase: H0264_24415, H0264_24425, H0264_34470.
* Long-chain acyl-CoA <=> Long-chain alcohol. Long-chain acyl-CoA + 2 NADPH + 2 H+ <=> Long-chain alcohol + 2 NADP+ + CoA (R10104, EC 1.2.1.84). Catalysed by alcohol-forming fatty acyl-CoA reductase: H0264_19715.
* Long-chain alcohol <=> Wax ester. Long-chain acyl-CoA + Long-chain alcohol <=> CoA + Wax ester (R13459, EC 2.3.1.75). Catalysed by wax synthase / diacylglycerol O-acyltransferase: H0264_05095, H0264_12405, H0264_15185, H0264_19695, H0264_24810, H0264_35190.
* Prunasin <=> Amygdalin. Prunasin + D-Glucose <=> Amygdalin + H2O (R02985, EC 3.2.1.21). Catalysed by beta-glucosidase: H0264_10975, H0264_18845; beta-glucosidase: H0264_24415, H0264_24425, H0264_34470.
* (S)-3-Hydroxybutanoyl-CoA <=> Crotonoyl-CoA. (S)-3-Hydroxybutanoyl-CoA <=> Crotonoyl-CoA + H2O (R03026, EC 4.2.1.17). Catalysed by enoyl-CoA hydratase: H0264_07445, H0264_27275, H0264_29385, H0264_33750; 3-hydroxyacyl-CoA dehydrogenase / enoyl-CoA hydratase / 3-hydroxybutyryl-CoA epimerase: H0264_02565, H0264_26440, H0264_26630, H0264_36015.
* (S)-2-Methylbutanoyl-CoA <=> 2-Methylbut-2-enoyl-CoA. (S)-2-Methylbutanoyl-CoA + Acceptor <=> 2-Methylbut-2-enoyl-CoA + Reduced acceptor (R03172, EC 1.3.8.5, 1.3.8.7). Catalysed by acyl-CoA dehydrogenase: H0264_03585, H0264_13090, H0264_20050, H0264_24660, H0264_26525, H0264_36025, H0264_37335, H0264_37490; short-chain 2-methylacyl-CoA dehydrogenase: H0264_09230.
* Links (S)-2-Methylbutanoyl-CoA and CoA. (S)-2-Methylbutanoyl-CoA + Enzyme N6-(dihydrolipoyl)lysine <=> CoA + [Dihydrolipoyllysine-residue (2-methylpropanoyl)transferase] S-(2-methylbutanoyl)dihydrolipoyllysine (R03174, EC 2.3.1.168). Catalysed by 2-oxoisovalerate dehydrogenase E2 component (dihydrolipoyl transacylase): H0264_07315.
* 5-Phosphoribosylamine <=> 5'-Phosphoribosylglycinamide. ATP + 5-Phosphoribosylamine + Glycine <=> ADP + Orthophosphate + 5'-Phosphoribosylglycinamide (R04144, EC 6.3.4.13). Catalysed by phosphoribosylamine---glycine ligase: purD (H0264_04250).
* 5'-Phosphoribosylglycinamide <=> 5'-Phosphoribosyl-N-formylglycinamide. 10-Formyltetrahydrofolate + 5'-Phosphoribosylglycinamide <=> Tetrahydrofolate + 5'-Phosphoribosyl-N-formylglycinamide (R04325, EC 2.1.2.2). Catalysed by phosphoribosylglycinamide formyltransferase 1: H0264_09650.
* 5'-Phosphoribosyl-N-formylglycinamide <=> 2-(Formamido)-N1-(5'-phosphoribosyl)acetamidine. ATP + 5'-Phosphoribosyl-N-formylglycinamide + L-Glutamine + H2O <=> ADP + Orthophosphate + 2-(Formamido)-N1-(5'-phosphoribosyl)acetamidine + L-Glutamate (R04463, EC 6.3.5.3). Catalysed by phosphoribosylformylglycinamidine synthase subunit PurS: purS (H0264_04365); phosphoribosylformylglycinamidine synthase subunit PurQ / glutaminase: purQ; phosphoribosylformylglycinamidine synthase subunit PurL: purL (H0264_04400).
* 2-(Formamido)-N1-(5'-phosphoribosyl)acetamidine <=> Aminoimidazole ribotide. ATP + 2-(Formamido)-N1-(5'-phosphoribosyl)acetamidine <=> ADP + Orthophosphate + Aminoimidazole ribotide (R04208, EC 6.3.3.1). Catalysed by phosphoribosylformylglycinamidine cyclo-ligase: H0264_04465.
* Aminoimidazole ribotide <=> 5-Carboxyamino-1-(5-phospho-D-ribosyl)imidazole. ATP + Aminoimidazole ribotide + HCO3- <=> ADP + Orthophosphate + 5-Carboxyamino-1-(5-phospho-D-ribosyl)imidazole (R07404, EC 6.3.4.18). Catalysed by 5-(carboxyamino)imidazole ribonucleotide synthase: H0264_07190.
* 5-Carboxyamino-1-(5-phospho-D-ribosyl)imidazole <=> 1-(5-Phospho-D-ribosyl)-5-amino-4-imidazolecarboxylate (R07405, EC 5.4.99.18). Catalysed by 5-(carboxyamino)imidazole ribonucleotide mutase: purE (H0264_07195).
* 1-(5-Phospho-D-ribosyl)-5-amino-4-imidazolecarboxylate <=> 1-(5'-Phosphoribosyl)-5-amino-4-(N-succinocarboxamide)-imidazole. ATP + 1-(5-Phospho-D-ribosyl)-5-amino-4-imidazolecarboxylate + L-Aspartate <=> ADP + Orthophosphate + 1-(5'-Phosphoribosyl)-5-amino-4-(N-succinocarboxamide)-imidazole (R04591, EC 6.3.2.6). Catalysed by phosphoribosylaminoimidazole-succinocarboxamide synthase: H0264_34990.
* 1-(5'-Phosphoribosyl)-5-amino-4-(N-succinocarboxamide)-imidazole <=> 1-(5'-Phosphoribosyl)-5-amino-4-imidazolecarboxamide. 1-(5'-Phosphoribosyl)-5-amino-4-(N-succinocarboxamide)-imidazole <=> Fumarate + 1-(5'-Phosphoribosyl)-5-amino-4-imidazolecarboxamide (R04559, EC 4.3.2.2). Catalysed by adenylosuccinate lyase: H0264_04270.
* 1-(5'-Phosphoribosyl)-5-amino-4-imidazolecarboxamide <=> 1-(5'-Phosphoribosyl)-5-formamido-4-imidazolecarboxamide. 10-Formyltetrahydrofolate + 1-(5'-Phosphoribosyl)-5-amino-4-imidazolecarboxamide <=> Tetrahydrofolate + 1-(5'-Phosphoribosyl)-5-formamido-4-imidazolecarboxamide (R04560, EC 2.1.2.3). Catalysed by phosphoribosylaminoimidazolecarboxamide formyltransferase / IMP cyclohydrolase: purH.
* (2S,3S)-3-Hydroxy-2-methylbutanoyl-CoA <=> 2-Methylacetoacetyl-CoA. (2S,3S)-3-Hydroxy-2-methylbutanoyl-CoA + NAD+ <=> 2-Methylacetoacetyl-CoA + NADH + H+ (R04203, EC 1.1.1.35). Catalysed by 3-hydroxyacyl-CoA dehydrogenase / enoyl-CoA hydratase / 3-hydroxybutyryl-CoA epimerase: H0264_02565, H0264_26440, H0264_26630, H0264_36015.
* (2S,3S)-3-Hydroxy-2-methylbutanoyl-CoA <=> 2-Methylbut-2-enoyl-CoA. (2S,3S)-3-Hydroxy-2-methylbutanoyl-CoA <=> 2-Methylbut-2-enoyl-CoA + H2O (R04204, EC 4.2.1.17). Catalysed by enoyl-CoA hydratase: H0264_07445, H0264_27275, H0264_29385, H0264_33750; 3-hydroxyacyl-CoA dehydrogenase / enoyl-CoA hydratase / 3-hydroxybutyryl-CoA epimerase: H0264_02565, H0264_26440, H0264_26630, H0264_36015.
* 2-Octaprenyl-6-methoxy-1,4-benzoquinone <=> 2-Octaprenyl-3-methyl-6-methoxy-1,4-benzoquinone. 2-Octaprenyl-6-methoxy-1,4-benzoquinone + S-Adenosyl-L-methionine <=> 2-Octaprenyl-3-methyl-6-methoxy-1,4-benzoquinone + S-Adenosyl-L-homocysteine (R04990). Catalysed by demethylmenaquinone methyltransferase / 2-methoxy-6-polyprenyl-1,4-benzoquinol methylase: H0264_08680.
* 3,5-Dihydroxy-phenylglycine <=> 3,5-Dihydroxyphenylglyoxylate. 3,5-Dihydroxy-phenylglycine + 2-Oxoglutarate <=> 3,5-Dihydroxyphenylglyoxylate + L-Glutamate (R06634, EC 2.6.1.103). Catalysed by (S)-3,5-dihydroxyphenylglycine transaminase: H0264_30790.
* Diplopterol <=> Squalene. Squalene + H2O <=> Diplopterol (R07323, EC 4.2.1.129). Catalysed by squalene-hopene/tetraprenyl-beta-curcumene cyclase: H0264_16265.
* dTDP-6-deoxy-beta-L-talose <=> dTDP-L-rhamnose (R10279, EC 5.1.3.25). Catalysed by dTDP-L-rhamnose 4-epimerase: H0264_06220, H0264_17960.
* Very-long-chain acyl-CoA <=> Very-long-chain alpha-carboxyacyl-CoA. ATP + Very-long-chain acyl-CoA + HCO3- <=> ADP + Orthophosphate + Very-long-chain alpha-carboxyacyl-CoA (R13256, EC 6.4.1.-). Catalysed by acetyl-CoA/propionyl-CoA/long-chain acyl-CoA carboxylase, biotin carboxylase, biotin carboxyl carrier protein: H0264_07115; long-chain acyl-CoA carboxylase carboxyl transferase subunit: H0264_01925; propionyl-CoA/long-chain acyl-CoA carboxylase carboxyl transferase subunit: H0264_07090; acyl-CoA carboxylase epsilon subunit: H0264_07095.
* Bilirubin <=> Biliverdin. Bilirubin + Oxidised coenzyme F420-(gamma-Glu)n <=> Biliverdin + Reduced coenzyme F420-(gamma-Glu)n (R12481, EC 1.3.98.-). Catalysed by F420H(2)-dependent biliverdin reductase: H0264_20920.
* Links Long-chain (3R)-3-hydroxyacyl-[acyl-carrier protein] and Long-chain trans-2-enoyl-[acyl-carrier protein]. Long-chain (3R)-3-hydroxyacyl-[acyl-carrier protein] <=> Long-chain trans-2-enoyl-[acyl-carrier protein] + H2O (R13260, EC 4.2.1.-). Catalysed by meromycolic acid (3R)-3-hydroxyacyl-[acyl-carrier protein] dehydratase HadAB: hadB, H0264_25240.
* Links Very-long-chain (3R)-3-hydroxyacyl-[acyl-carrier protein] and Very-long-chain 3-oxoacyl-[acyl-carrier protein]. Very-long-chain (3R)-3-hydroxyacyl-[acyl-carrier protein] + NADP+ <=> Very-long-chain 3-oxoacyl-[acyl-carrier protein] + NADPH + H+ (R13263, EC 1.1.1.-). Catalysed by meromycolic acid 3-oxoacyl-[acyl-carrier protein] reductase: fabG.
* Links Very-long-chain (3R)-3-hydroxyacyl-[acyl-carrier protein] and Very-long-chain trans-2-enoyl-[acyl-carrier protein]. Very-long-chain (3R)-3-hydroxyacyl-[acyl-carrier protein] <=> Very-long-chain trans-2-enoyl-[acyl-carrier protein] + H2O (R13264, EC 4.2.1.-). Catalysed by meromycolic acid (3R)-3-hydroxyacyl-[acyl-carrier protein] dehydratase HadAB: hadB, H0264_25240.
* Links Very-long-chain acyl-[acyl-carrier protein] and Very-long-chain trans-2-enoyl-[acyl-carrier protein]. Very-long-chain acyl-[acyl-carrier protein] + NAD+ <=> Very-long-chain trans-2-enoyl-[acyl-carrier protein] + NADH + H+ (R13265, EC 1.3.1.118). Catalysed by meromycolic acid enoyl-[acyl-carrier protein] reductase: fabI.
* Meromycolic acid <=> Meromycoloyl-[acp Pks13]. ATP + Meromycolic acid + Acyl-carrier protein <=> AMP + Diphosphate + Meromycoloyl-[acp Pks13] (R13274, EC 6.2.1.-). Catalysed by fatty acyl-AMP ligase FadD32: H0264_01915, H0264_36745.
* Trehalose mycolic-beta-ketoester <=> Trehalose monomycolate. Trehalose monomycolate + NADP+ <=> Trehalose mycolic-beta-ketoester + NADPH + H+ (R13276). Catalysed by mycolic acid reductase: H0264_35445.
* Trehalose monomycolate <=> Trehalose dimycolate + alpha,alpha-Trehalose. 2 Trehalose monomycolate <=> alpha,alpha-Trehalose + Trehalose dimycolate (R13277, EC 2.3.1.122). Catalysed by diacylglycerol O-acyltransferase / trehalose O-mycolyltransferase / mycolyltransferase Ag85: H0264_01865, H0264_01870, H0264_01875, H0264_01880, H0264_01885, H0264_01895, H0264_13495, H0264_31165.
* UDP-glucose <=> D-Glucose 1-phosphate. UTP + D-Glucose 1-phosphate <=> Diphosphate + UDP-glucose (R00289, EC 2.7.7.9). Catalysed by UTP--glucose-1-phosphate uridylyltransferase: H0264_09815, H0264_16620.
* UDP-glucose <=> Amylose. UDP-glucose + Amylose <=> UDP + Amylose (R00292, EC 2.4.1.11). Catalysed by glycogen synthase: H0264_33655.
* Sucrose <=> D-Fructose. Sucrose + H2O <=> D-Fructose + D-Glucose (R00801, EC 3.2.1.20). Catalysed by alpha-glucosidase: H0264_35025.
* UDP-glucose <=> alpha,alpha'-Trehalose 6-phosphate. UDP-glucose + alpha-D-Glucose 6-phosphate <=> UDP + alpha,alpha'-Trehalose 6-phosphate (R02737, EC 2.4.1.15). Catalysed by trehalose 6-phosphate synthase: H0264_04200.
* (S)-3-Methyl-2-oxopentanoic acid + Enzyme N6-(lipoyl)lysine <=> [Dihydrolipoyllysine-residue (2-methylpropanoyl)transferase] S-(2-methylbutanoyl)dihydrolipoyllysine + CO2 (R04225, EC 1.2.4.4). Catalysed by 2-oxoisovalerate dehydrogenase E1 component subunit alpha: pdhA (H0264_07325); 2-oxoisovalerate dehydrogenase E1 component subunit beta: H0264_07320; 2-oxoisovalerate dehydrogenase E1 component: H0264_27285.
* Prephytoene diphosphate <=> all-trans-Phytoene + Diphosphate (R07270, EC 2.5.1.32). Catalysed by 15-cis-phytoene synthase: H0264_16250, H0264_16275, H0264_16425.
* Enzyme N6-(dihydrolipoyl)lysine + NAD+ <=> Enzyme N6-(lipoyl)lysine + NADH + H+ (R07618, EC 1.8.1.4). Catalysed by dihydrolipoyl dehydrogenase: lpdA.
* Long-chain acyl-[acyl-carrier protein] + NAD+ <=> Long-chain trans-2-enoyl-[acyl-carrier protein] + NADH + H+ (R13261, EC 1.3.1.118). Catalysed by meromycolic acid enoyl-[acyl-carrier protein] reductase: fabI.

[Other genes on the map]
* H0264_34425: pyruvate, phosphate dikinase [K01006; EC 2.7.9.1]
* H0264_10545: ketoacyl-ACP synthase III [K11608; EC 2.3.1.301]
* H0264_37245: ketoacyl-ACP synthase III [K11608; EC 2.3.1.301]
* H0264_37850: beta-ketoacyl-ACP synthase 3 [K11608; EC 2.3.1.301]
* H0264_01920: acyltransferase domain-containing protein [K12437]

The pathway described above: Biosynthesis of secondary metabolites - Nocardia huaxiensis
KEGG pathway nhu01110

[Modules complete in this genome]
* Valine/isoleucine biosynthesis, pyruvate => valine / 2-oxobutanoate => isoleucine (M00019)
* Cysteine biosynthesis, serine => cysteine (M00021)
* C10-C20 isoprenoid biosynthesis, bacteria (M00364)
* C10-C20 isoprenoid biosynthesis, archaea (M00365)
* Histidine biosynthesis, PRPP => histidine (M00026)
* Glyoxylate cycle (M00012)
* Pantothenate biosynthesis, valine/L-aspartate => pantothenate (M00119)
* Threonine biosynthesis, aspartate => homoserine => threonine (M00018)
* C5 isoprenoid biosynthesis, non-mevalonate pathway (M00096)
* Lycopene biosynthesis, geranylgeranyl-PP => lycopene (M00097)
* Leucine biosynthesis, 2-oxoisovalerate => 2-oxoisocaproate (M00432)
* Siroheme biosynthesis, glutamyl-tRNA => siroheme (M00846)
* dTDP-L-Rha biosynthesis, Glc-1P => dTDP-L-Rha (M00793)
* Ornithine-ammonia cycle (M00978)

[Related pathways]
* Glycolysis / Gluconeogenesis; Citrate cycle (TCA cycle); Pentose phosphate pathway; Ascorbate and aldarate metabolism; Steroid biosynthesis; Ubiquinone and other terpenoid-quinone biosynthesis; Arginine biosynthesis; Purine metabolism; Alanine, aspartate and glutamate metabolism; Glycine, serine and threonine metabolism; Monobactam biosynthesis; Cysteine and methionine metabolism; Valine, leucine and isoleucine degradation; Valine, leucine and isoleucine biosynthesis; Lysine biosynthesis; Carbapenem biosynthesis; Histidine metabolism; Tryptophan metabolism; Phenylalanine, tyrosine and tryptophan biosynthesis; Novobiocin biosynthesis; Phenazine biosynthesis; Cyanoamino acid metabolism; Starch and sucrose metabolism; Streptomycin biosynthesis; Polyketide sugar unit biosynthesis; Neomycin, kanamycin and gentamicin biosynthesis; Acarbose and validamycin biosynthesis; Glycerophospholipid metabolism; alpha-Linolenic acid metabolism; Glyoxylate and dicarboxylate metabolism; Butanoate metabolism; Riboflavin metabolism; Pantothenate and CoA biosynthesis; Porphyrin metabolism; Terpenoid backbone biosynthesis; Carotenoid biosynthesis; Sesquiterpenoid and triterpenoid biosynthesis; Biosynthesis of various plant secondary metabolites; Biosynthesis of siderophore group nonribosomal peptides; Biosynthesis of vancomycin group antibiotics; Biosynthesis of enediyne antibiotics
